Histidine metabolism in Mycoplasma yeatsii GM274B
Subsystem of KBase model GCF_000875755.1, a genome-scale metabolic model of Mycoplasma yeatsii GM274B. It holds 4 reactions.
The model file names no subsystems; reactions are grouped by the subsystem or pathway that their identifiers have in BiGG, VMH, KEGG or MetaCyc, so a group may be only a fragment of its pathway.

reaction | equation | compartment | EC | gene rule | PMID
4,5-Dihydro-4-oxo-5-imidazolepropanoate hydro-lyase | H+ + 4-Imidazolone-5-propanoate => H2O + Urocanate | cytosol | 4.2.1.49 | - | -
L-histidine ammonia-lyase (urocanate-forming) | NH3 + Urocanate => L-Histidine | cytosol | 4.3.1.3 | - | -
N-carbamyl-L-glutamate amidohydrolase | CO2 + NH3 + L-Glutamate => H2O + 2 H+ + N-Carbamyl-L-glutamate | cytosol | 3.5.1.87 | - | -
rxn03329 | H+ + N-Carbamyl-L-glutamate => H2O + Hydantoin-propionate | cytosol | - | - | -